One subsystem of Path2Models BMID000000140905, a genome-scale metabolic model of Homo sapiens: 13 reactions and 11 genes.
The model assigns no subsystems; reactions are grouped by the KEGG pathway of their KEGG reaction, so a group may be only a fragment of its pathway. Arrows are two-way because the pipeline did not curate directions.

- H2O + pyridoxamine 5'-phosphate(1-) + dioxygen ⇌ NH4(+) + pyridoxal 5'-phosphate + hydrogen peroxide in the intracellular. Pyridoxamine-5'-phosphate:oxygen oxidoreductase (deaminating) (EC 1.4.3.5), encoded by PNPO or MetaCyc_HS03105_MONOMER or MetaCyc_HS11933_MONOMER.
- H2O + dioxygen + pyridoxaminium(1+) ⇌ NH4(+) + hydrogen peroxide + pyridoxal in the intracellular. Pyridoxamine:oxygen oxidoreductase (deaminating) (EC 1.4.3.5), encoded by PNPO.
- H2O + pyridoxal + dioxygen ⇌ H(+) + 4-pyridoxate + hydrogen peroxide in the intracellular. pyridoxal:oxygen 4-oxidoreductase (EC 1.2.3.1, 1.2.3.8), encoded by AOX1.
- pyridoxal + phosphate ⇌ pyridoxal 5'-phosphate + H2O in the intracellular. pyridoxal-5'-phosphate phosphohydrolase (EC 3.1.3.74), encoded by PHOSPHO2 or PDXP or PDXK or MetaCyc_HS07168_MONOMER.
- H(+) + pyridoxal 5'-phosphate + ADP ⇌ ATP + pyridoxal in the intracellular. ATP:pyridoxal 5'-phosphotransferase (EC 2.7.1.35), encoded by PDXK or PHOSPHO2 or PDXP or MetaCyc_HS08466_MONOMER.
- dioxygen + pyridoxine ⇌ hydrogen peroxide + pyridoxal in the intracellular. Pyridoxine:oxygen oxidoreductase (deaminating) (EC 1.1.3.12, 1.4.3.5), encoded by PNPO.
- H(+) + pyridoxal + NADPH ⇌ pyridoxine + NADP(+) in the intracellular. Pyridoxine:NADP+ 4-oxidoreductase (EC 1.1.1.65), encoded by PNPO.
- H2O + pyridoxine 5'-phosphate(2-) ⇌ pyridoxine + phosphate in the intracellular. pyridoxine-5'-phosphate phosphohydrolase (EC 3.1.3.74), encoded by PHOSPHO2 or PDXP or PDXK.
- H(+) + pyridoxine 5'-phosphate(2-) + ADP ⇌ ATP + pyridoxine in the intracellular. ATP:pyridoxine 5'-phosphotransferase (EC 2.7.1.-, 2.7.1.35), encoded by PDXK or PHOSPHO2 or PDXP or MetaCyc_HS08466_MONOMER.
- dioxygen + pyridoxine 5'-phosphate(2-) ⇌ pyridoxal 5'-phosphate + hydrogen peroxide in the intracellular. Pyridoxine 5-phosphate:oxygen oxidoreductase (EC 1.4.3.5), encoded by PNPO or MetaCyc_HS11933_MONOMER or MetaCyc_HS03105_MONOMER.
- H2O + pyridoxamine 5'-phosphate(1-) ⇌ pyridoxaminium(1+) + phosphate in the intracellular. pyridoxamine-5'-phosphate phosphohydrolase (EC 3.1.3.74), encoded by PHOSPHO2 or PDXP or PDXK.
- H(+) + pyridoxamine 5'-phosphate(1-) + ADP ⇌ ATP + pyridoxaminium(1+) in the intracellular. ATP:pyridoxal 5'-phosphotransferase (EC 2.7.1.35), encoded by PDXK or PHOSPHO2 or PDXP or MetaCyc_HS08466_MONOMER.
- 2-oxoglutarate + 4-(phosphonooxy)-L-threonine ⇌ (R)-3-hydroxy-2-oxo-4-(phosphonatoooxy)butanoate + L-glutamate in the intracellular. O-Phospho-4-hydroxy-L-threonine:2-oxoglutarate aminotransferase (EC 2.6.1.52), encoded by PSAT1 or MetaCyc_HS05946_MONOMER.

Subsystem: Vitamin B6 metabolism